One subsystem of HS (PaulineGHG/aucomana), a genome-scale metabolic model of an organism or community that the file does not name: 4 reactions and 2 genes.

1. adenosine deaminase
   H+ + H2O + 2'-deoxyadenosine => ammonium + 2'-deoxyinosine  (cytosol)
   Genes: CP000802_1_1690

2. purine nucleoside phosphorylase
   2'-deoxyinosine + phosphate <=> hypoxanthine + 2-deoxy-α-D-ribose 1-phosphate  (cytosol)
   Genes: CP000802_1_4617

3. purine nucleoside phosphorylase
   phosphate + 2'-deoxyadenosine <=> adenine + 2-deoxy-α-D-ribose 1-phosphate  (cytosol)
   Genes: CP000802_1_4617

4. purine nucleoside phosphorylase
   2'-deoxyguanosine + phosphate <=> guanine + 2-deoxy-α-D-ribose 1-phosphate  (cytosol)
   Genes: CP000802_1_4617

Subsystem: purine deoxyribonucleosides degradation I